Pseudomonas_SEED_model (Devlin-Moyer/macaw): Cysteine and methionine metabolism
Organism: Pseudomonas putida KT2440
21 reactions and 29 genes.
The model file names no subsystems; reactions are grouped by the subsystem or pathway that their identifiers have in BiGG, VMH, KEGG or MetaCyc, so a group may be only a fragment of its pathway.

reaction | equation | compartment | EC | gene rule | PMID
rxn00423_c0: acetyl CoA L serine O acetyltransferase | Acetyl-CoA + L-Serine → CoA + O-Acetyl-L-serine | cytosol_0 | 2.3.1.30 | PP_0228 or PP_0385 or PP_3136 or PP_1110 or PP_0840 | -
rxn00649_c0: O3 acetyl L serine hydrogen sulfide 2 amino 2 carboxyethyltransferase | H2S + O-Acetyl-L-serine → Acetate + L-Cysteine | cytosol_0 | 2.5.1.47, 2.5.1.65 | PP_4571 or PP_1654 | -
rxn02302_c0: O-Acetyl-L-homoserine succinate-lyase (adding cysteine) | L-Cysteine + O-Acetyl-L-homoserine ⇌ Acetate + H+ + Cystathionine | cytosol_0 | 2.5.1.48 | PP_0659 | -
rxn00566_c0: L Cysteine hydrogen sulfide lyase deaminating pyruvate forming | H2O + L-Cysteine → NH3 + Pyruvate + H+ + H2S | cytosol_0 | 4.1.99.1, 4.4.1.1, 4.4.1.28 | PP_4594 or PP_4348 | -
rxn02229_c0: 3-Mercaptopyruvate:cyanide sulfurtransferase | Sulfite + Mercaptopyruvate ⇌ Pyruvate + H2S2O3 | cytosol_0 | 2.8.1.2 | PP_0362 | -
rxn07449_c0: 3-sulfolactate bisulfite-lyase | 3-Sulfolactate ⇌ Pyruvate + Sulfite | cytosol_0 | 4.4.1.24 | PP_3766 | -
rxn06078_c0: O acetyl L homoserine acetate lyase L homocysteine forming | H2S2O3 + O-Acetyl-L-homoserine + trdrd → Acetate + H+ + Sulfite + Homocysteine + trdox | cytosol_0 | - | PP_2001 or PP_2528 | -
rxn03052_c0: 5 Methyltetrahydropteroyltri L glutamate L homocysteine S methyltransferase | Homocysteine + 5-Methyltetrahydropteroyltri-L-glutamate ⇌ L-Methionine + Tetrahydropteroyltri-L-glutamate | cytosol_0 | 2.1.1.14 | PP_4637 or PP_2698 | -
rxn00126_c0: ATP L methionine S adenosyltransferase | H2O + ATP + L-Methionine → Phosphate + PPi + S-Adenosyl-L-methionine + H+ | cytosol_0 | 2.5.1.6 | PP_4967 | -
rxn05108_c0: 2-keto-4-methylthiobutyrate transamination | L-Glutamate + 4-methylthio 2-oxobutyrate ⇌ 2-Oxoglutarate + L-Methionine | cytosol_0 | 2.6.1.5, 2.6.1.57 | PP_0858 | -
rxn00693_c0: 5-Methyltetrahydrofolate:L-homocysteine S-methyltransferase | Homocysteine + 5-Methyltetrahydrofolate ⇌ L-Methionine + Tetrahydrofolate | cytosol_0 | 2.1.1.13 | PP_2375 | -
rxn00141_c0: S-Adenosyl-L-homocysteine hydrolase | H2O + S-Adenosyl-homocysteine ⇌ Homocysteine + Adenosine | cytosol_0 | 3.3.1.1 | PP_4976 or (PP_2233 or PP_3806 or PP_1826) | -
rxn05957_c0: O4 succinyl L homoserine hydrogen sulfide S 3 amino 3 carboxypropyltransferase | H2S + O-Succinyl-L-homoserine → Succinate + Homocysteine | cytosol_0 | 2.5.1.-, 2.5.1.48 | PP_2001 or PP_2528 | -
rxn00952_c0: O acetyl L homoserine hydrogen sulfide S 3 amino 3 carboxypropyltransferase | H2S + O-Acetyl-L-homoserine → Acetate + Homocysteine | cytosol_0 | 2.5.1.49, 4.2.99.10 | PP_2528 or PP_2001 | -
rxn01021_c0: Methylthioadenosine methylthioribohydrolase | H2O + 5-Methylthioadenosine ⇌ Adenine + 5-Methylthio-D-ribose | cytosol_0 | 3.2.2.16, 3.2.2.9 | PP_3254 and PP_3254 | -
rxn00143_c0: S-Adenosyl-L-homocysteine homocysteinylribohydrolase | H2O + S-Adenosyl-homocysteine ⇌ Adenine + S-Ribosylhomocysteine | cytosol_0 | 3.2.2.9 | PP_3254 and PP_3254 | -
rxn03057_c0: 5-Methylthio-5-deoxy-D-ribose-1-phosphate ketol-isomerase | methylthioribose-1-phosphate ⇌ methylthioribulose-1-phosphate | cytosol_0 | 5.3.1.23 | PP_1766 | -
rxn00740_c0: O Succinyl L homoserine succinate lyase deaminating 2 oxobutanoate forming | H2O + O-Succinyl-L-homoserine → NH3 + Succinate + H+ + 2-Oxobutyrate | cytosol_0 | 2.5.1.48, 4.3.1.- | PP_0659 | -
rxn01303_c0: Acetyl-CoA:L-homoserine O-acetyltransferase | Acetyl-CoA + L-Homoserine → CoA + O-Acetyl-L-homoserine | cytosol_0 | 2.3.1.31 | PP_5097 or PP_1346 | -
rxn02228_c0: 3-Mercaptolactate:NAD+ oxidoreductase | NAD + 3-Mercaptolactate ⇌ NADH + H+ + Mercaptopyruvate | cytosol_0 | 1.1.1.27 | PP_4736 | -
rxn05092_c0: 1 2 dihydroxy 5 methylthiopent 1 en 3 one oxygen oxidoreductase formate forming | O2 + 1,2-dihydroxy-3-keto-5-methylthiopentene → Formate + 2 H+ + 4-methylthio 2-oxobutyrate | cytosol_0 | 1.13.11.54 | PP_1832 | -